A KEGG organism pathway
Organism: Strigops habroptila (Kakapo) (Eukaryotes > Animals > Birds > Psittaciformes) (part 3 of 14)
Projected from a reference pathway through KEGG orthologs, so not all of it need apply to this organism.

Reaction sequence 14:
Step 7: Xanthine <=> Urate. Xanthine + NAD+ + H2O <=> Urate + NADH + H+ (R02103, EC 1.17.1.4). Catalysed by xanthine dehydrogenase/oxidase: XDH. Alternatively: Xanthine + H2O + Oxygen <=> Urate + Hydrogen peroxide (R02107, EC 1.17.3.2). Catalysed by xanthine dehydrogenase/oxidase: XDH.

Reaction sequence 15:
Step 1: ADP <=> dADP. dADP + Thioredoxin disulfide + H2O <=> Thioredoxin + ADP (R02017, EC 1.17.4.1). Catalysed by ribonucleoside-diphosphate reductase subunit M1: RRM1 (115604317); ribonucleoside-diphosphate reductase subunit M2: RRM2 (115609859), RRM2B (115614394).
Step 2: dADP <=> dATP. ATP + dADP <=> ADP + dATP (R01137, EC 2.7.4.6). Catalysed by nucleoside-diphosphate kinase: NME6 (115601758), NME7 (115603877), NME4 (115606356), NME3 (115606359), 115616527, 115616528; adenylate/nucleoside-diphosphate kinase: AK9 (115609669).
Step 3: New starting compound: GDP <=> dGDP. dGDP + Thioredoxin disulfide + H2O <=> GDP + Thioredoxin (R02019, EC 1.17.4.1). Catalysed by ribonucleoside-diphosphate reductase subunit M1: RRM1; ribonucleoside-diphosphate reductase subunit M2: RRM2, RRM2B.
Step 4: dGDP <=> dGTP. ATP + dGDP <=> ADP + dGTP (R01857, EC 2.7.4.6). Catalysed by nucleoside-diphosphate kinase: NME6, NME7, NME4, NME3, 115616527, 115616528; adenylate/nucleoside-diphosphate kinase: AK9.
Step 5: New starting compound: CDP <=> dCDP. dCDP + Thioredoxin disulfide + H2O <=> Thioredoxin + CDP (R02024, EC 1.17.4.1). Catalysed by ribonucleoside-diphosphate reductase subunit M1: RRM1; ribonucleoside-diphosphate reductase subunit M2: RRM2, RRM2B.
Step 6: dCDP <=> dCTP. ATP + dCDP <=> ADP + dCTP (R02326, EC 2.7.4.6). Catalysed by nucleoside-diphosphate kinase: NME6, NME7, NME4, NME3, 115616527, 115616528; adenylate/nucleoside-diphosphate kinase: AK9.
Step 7: New starting compound: UDP <=> dUDP. dUDP + Thioredoxin disulfide + H2O <=> Thioredoxin + UDP (R02018, EC 1.17.4.1). Catalysed by ribonucleoside-diphosphate reductase subunit M1: RRM1; ribonucleoside-diphosphate reductase subunit M2: RRM2, RRM2B.
Step 8: dUDP <=> dUTP. ATP + dUDP <=> ADP + dUTP (R02331, EC 2.7.4.6). Catalysed by nucleoside-diphosphate kinase: NME6, NME7, NME4, NME3, 115616527, 115616528; adenylate/nucleoside-diphosphate kinase: AK9.

Reaction sequence 16 (genes listed for only part of it):
Step 1: UDP-glucose <=> UDP-glucuronate. UDP-glucose + H2O + 2 NAD+ <=> UDP-glucuronate + 2 NADH + 2 H+ (R00286, EC 1.1.1.22). Catalysed by UDPglucose 6-dehydrogenase: UGDH (115611059).
Step 2: UDP-glucuronate <=> beta-D-Glucuronoside. UDP-glucuronate + ROH <=> UDP + beta-D-Glucuronoside (R01383, EC 2.4.1.17). Catalysed by glucuronosyltransferase: 115608460, 115608461, 115608795, 115609025, 115610881, 115610882, 115610887, 115610888.
Step 3: beta-D-Glucuronoside <=> D-Glucuronate. H2O + beta-D-Glucuronoside <=> D-Glucuronate + Alcohol (R01478, EC 3.2.1.31). Catalysed by beta-glucuronidase: GUSB (115602108); klotho: KL (115603604).
Step 4: D-Glucuronate <=> L-Gulonate. L-Gulonate + NADP+ <=> D-Glucuronate + NADPH + H+ (R01481, EC 1.1.1.2). Catalysed by alcohol dehydrogenase (NADP+): AKR1A1 (115612341).
Step 5: L-Gulonate <=> 3-Dehydro-L-gulonate. L-Gulonate + NAD+ <=> 3-Dehydro-L-gulonate + NADH + H+ (R02640, EC 1.1.1.45). Catalysed by L-gulonate 3-dehydrogenase: CRYL1 (115604612).
Step 6: 3-Dehydro-L-gulonate <=> L-Xylulose. Reaction R01905. No gene is listed for this step.
Step 7: L-Xylulose <=> Xylitol. Xylitol + NADP+ <=> L-Xylulose + NADPH + H+ (R01904, EC 1.1.1.10). Catalysed by L-xylulose reductase: DCXR (115616604).
Step 8: Xylitol <=> D-Xylulose. Xylitol + NAD+ <=> D-Xylulose + NADH + H+ (R01896, EC 1.1.1.14). Catalysed by L-iditol 2-dehydrogenase: SORD (115612851).
Step 9: D-Xylulose <=> D-Xylulose 5-phosphate. ATP + D-Xylulose <=> ADP + D-Xylulose 5-phosphate (R01639, EC 2.7.1.17). Catalysed by xylulokinase: XYLB (115612854).

Reaction sequence 17 (genes listed for only part of it):
Step 1: Heparan sulfate <=> (GlcA)2 (GlcN)1 (GlcNAc)1 (LIdoA)1 (S)4. Heparan sulfate + H2O <=> Heparan sulfate + G13034 (R07811, EC 3.2.1.166, 3.2.1.-). Catalysed by heparanase: HPSE (115610347); heparanase 2: HPSE2 (115608914).
Step 2: (GlcA)2 (GlcN)1 (GlcNAc)1 (LIdoA)1 (S)4 <=> (GlcA)2 (GlcN)1 (GlcNAc)1 (LIdoA)1 (S)3. G13034 + H2O <=> G13035 + Sulfate (R07812, EC 3.1.6.13). Catalysed by iduronate 2-sulfatase: IDS (115612596).
Step 3: (GlcA)2 (GlcN)1 (GlcNAc)1 (LIdoA)1 (S)3 <=> (GlcA)2 (GlcN)1 (GlcNAc)1 (S)3. G13035 + H2O <=> G13036 + L-Iduronic acid (R07813, EC 3.2.1.76). Catalysed by L-iduronidase: IDUA (115619883).
Step 4: (GlcA)2 (GlcN)1 (GlcNAc)1 (S)3 <=> (GlcA)2 (GlcN)1 (GlcNAc)1 (S)2. G13036 + H2O <=> G13037 + Sulfate (R07814, EC 3.10.1.1). Catalysed by N-sulfoglucosamine sulfohydrolase: SGSH (115616562).
Step 5: (GlcA)2 (GlcN)1 (GlcNAc)1 (S)2 <=> (GlcA)2 (GlcNAc)2 (S)2. Acetyl-CoA + G13037 <=> CoA + G13038 (R07815, EC 2.3.1.78). Catalysed by heparan-alpha-glucosaminide N-acetyltransferase: HGSNAT (115610316).
Step 6: (GlcA)2 (GlcNAc)2 (S)2 <=> (GlcA)2 (GlcNAc)1 (S)2. G13038 + H2O <=> G13039 + N-Acetyl-D-glucosamine (R07816, EC 3.2.1.50). Catalysed by alpha-N-acetylglucosaminidase: NAGLU (115617608).
Step 7: (GlcA)2 (GlcNAc)1 (S)2 <=> (GlcA)2 (GlcNAc)1 (S)1. Reaction R07817. No gene is listed for this step.
Step 8: (GlcA)2 (GlcNAc)1 (S)1 <=> (GlcA)1 (GlcNAc)1 (S)1. G13040 + H2O <=> G09660 + D-Glucuronate (R07818, EC 3.2.1.31). Catalysed by beta-glucuronidase: GUSB.
Step 9: (GlcA)1 (GlcNAc)1 (S)1 <=> (GlcA)1 (GlcNAc)1. G09660 + H2O <=> G02632 + Sulfate (R07819, EC 3.1.6.14). Catalysed by N-acetylglucosamine-6-sulfatase: GNS (115605209).

Reaction sequence 18:
Step 1: (6Z,9Z,12Z,15Z,18Z,21Z)-Tetracosahexaenoyl-CoA => (2E,6Z,9Z,12Z,15Z,18Z,21Z)-Tetracosaheptaenoyl-CoA. (6Z,9Z,12Z,15Z,18Z,21Z)-Tetracosahexaenoyl-CoA + Oxygen <=> (2E,6Z,9Z,12Z,15Z,18Z,21Z)-Tetracosaheptaenoyl-CoA + Hydrogen peroxide (R07934, EC 1.3.3.6). Catalysed by acyl-CoA oxidase: ACOX3, ACOX1.
Step 2: (2E,6Z,9Z,12Z,15Z,18Z,21Z)-Tetracosaheptaenoyl-CoA => (3R,6Z,9Z,12Z,15Z,18Z,21Z)-3-Hydroxytetracosahexaenoyl-CoA. (3R,6Z,9Z,12Z,15Z,18Z,21Z)-3-Hydroxytetracosahexaenoyl-CoA <=> (2E,6Z,9Z,12Z,15Z,18Z,21Z)-Tetracosaheptaenoyl-CoA + H2O (R07935, EC 4.2.1.119). Catalysed by (3R)-3-hydroxyacyl-CoA dehydrogenase / 3a,7a,12a-trihydroxy-5b-cholest-24-enoyl-CoA hydratase / enoyl-CoA hydratase 2: HSD17B4 (115619609).
Step 3: (3R,6Z,9Z,12Z,15Z,18Z,21Z)-3-Hydroxytetracosahexaenoyl-CoA => (6Z,9Z,12Z,15Z,18Z,21Z)-3-Oxotetracosahexaenoyl-CoA. (3R,6Z,9Z,12Z,15Z,18Z,21Z)-3-Hydroxytetracosahexaenoyl-CoA + NAD+ <=> (6Z,9Z,12Z,15Z,18Z,21Z)-3-Oxotetracosahexaenoyl-CoA + NADH + H+ (R07936, EC 1.1.1.-). Catalysed by (3R)-3-hydroxyacyl-CoA dehydrogenase / 3a,7a,12a-trihydroxy-5b-cholest-24-enoyl-CoA hydratase / enoyl-CoA hydratase 2: HSD17B4.
Step 4: (6Z,9Z,12Z,15Z,18Z,21Z)-3-Oxotetracosahexaenoyl-CoA => (4Z,7Z,10Z,13Z,16Z,19Z)-Docosahexaenoyl-CoA. (4Z,7Z,10Z,13Z,16Z,19Z)-Docosahexaenoyl-CoA + Acetyl-CoA <=> CoA + (6Z,9Z,12Z,15Z,18Z,21Z)-3-Oxotetracosahexaenoyl-CoA (R07937, EC 2.3.1.16, 2.3.1.176). Catalysed by acetyl-CoA acyltransferase 1: ACAA1; sterol carrier protein 2: SCP2 (115611161).
Step 5: New starting compound: (6Z,9Z,12Z,15Z,18Z)-Tetracosapentaenoyl-CoA => (2E,6Z,9Z,12Z,15Z,18Z)-Tetracosahexaenoyl-CoA. (6Z,9Z,12Z,15Z,18Z)-Tetracosapentaenoyl-CoA + Oxygen <=> (2E,6Z,9Z,12Z,15Z,18Z)-Tetracosahexaenoyl-CoA + Hydrogen peroxide (R07950, EC 1.3.3.6). Catalysed by acyl-CoA oxidase: ACOX3, ACOX1.
Step 6: (2E,6Z,9Z,12Z,15Z,18Z)-Tetracosahexaenoyl-CoA => (3R,6Z,9Z,12Z,15Z,18Z)-3-Hydroxytetracosapentaenoyl-CoA. (3R,6Z,9Z,12Z,15Z,18Z)-3-Hydroxytetracosapentaenoyl-CoA <=> (2E,6Z,9Z,12Z,15Z,18Z)-Tetracosahexaenoyl-CoA + H2O (R07951, EC 4.2.1.119). Catalysed by (3R)-3-hydroxyacyl-CoA dehydrogenase / 3a,7a,12a-trihydroxy-5b-cholest-24-enoyl-CoA hydratase / enoyl-CoA hydratase 2: HSD17B4.
Step 7: (3R,6Z,9Z,12Z,15Z,18Z)-3-Hydroxytetracosapentaenoyl-CoA => (6Z,9Z,12Z,15Z,18Z)-3-Oxotetracosapentaenoyl-CoA. (3R,6Z,9Z,12Z,15Z,18Z)-3-Hydroxytetracosapentaenoyl-CoA + NAD+ <=> (6Z,9Z,12Z,15Z,18Z)-3-Oxotetracosapentaenoyl-CoA + NADH + H+ (R07952, EC 1.1.1.-). Catalysed by (3R)-3-hydroxyacyl-CoA dehydrogenase / 3a,7a,12a-trihydroxy-5b-cholest-24-enoyl-CoA hydratase / enoyl-CoA hydratase 2: HSD17B4.
Step 8: (6Z,9Z,12Z,15Z,18Z)-3-Oxotetracosapentaenoyl-CoA => (4Z,7Z,10Z,13Z,16Z)-Docosapentaenoyl-CoA. (4Z,7Z,10Z,13Z,16Z)-Docosapentaenoyl-CoA + Acetyl-CoA <=> CoA + (6Z,9Z,12Z,15Z,18Z)-3-Oxotetracosapentaenoyl-CoA (R07953, EC 2.3.1.16, 2.3.1.176). Catalysed by acetyl-CoA acyltransferase 1: ACAA1; sterol carrier protein 2: SCP2.

Reaction sequence 19:
Step 1: Glycine <=> 5-Aminolevulinate. Succinyl-CoA + Glycine <=> 5-Aminolevulinate + CoA + CO2 (R00830, EC 2.3.1.37). Catalysed by 5-aminolevulinate synthase: 115602885, ALAS1 (115614880).
Step 2: 5-Aminolevulinate <=> Porphobilinogen. 2 5-Aminolevulinate <=> Porphobilinogen + 2 H2O (R00036, EC 4.2.1.24). Catalysed by porphobilinogen synthase: ALAD (115617026).
Step 3: Porphobilinogen <=> Hydroxymethylbilane. 4 Porphobilinogen + H2O <=> Hydroxymethylbilane + 4 Ammonia (R00084, EC 2.5.1.61). Catalysed by hydroxymethylbilane synthase: HMBS (115616407).
Step 4: Hydroxymethylbilane <=> Uroporphyrinogen III. Hydroxymethylbilane <=> Uroporphyrinogen III + H2O (R03165, EC 4.2.1.75). Catalysed by uroporphyrinogen-III synthase: UROS (115607954).
Step 5: Uroporphyrinogen III <=> Coproporphyrinogen III. Uroporphyrinogen III <=> Coproporphyrinogen III + 4 CO2 (R03197, EC 4.1.1.37). Catalysed by uroporphyrinogen decarboxylase: UROD (115611504).
Step 6: Coproporphyrinogen III <=> Protoporphyrinogen IX. Coproporphyrinogen III + Oxygen <=> Protoporphyrinogen IX + 2 CO2 + 2 H2O (R03220, EC 1.3.3.3). Catalysed by coproporphyrinogen III oxidase: CPOX (115601989).
Step 7: Protoporphyrinogen IX <=> Protoporphyrin. Protoporphyrinogen IX + 3 Oxygen <=> Protoporphyrin + 3 Hydrogen peroxide (R03222, EC 1.3.3.4). Catalysed by protoporphyrinogen/coproporphyrinogen III oxidase: PPOX (115602643).
Step 8: Protoporphyrin <=> Heme. Protoporphyrin + Fe2+ <=> Heme + 2 H+ (R00310, EC 4.98.1.1). Catalysed by protoporphyrin/coproporphyrin ferrochelatase: FECH (115603194).

Reaction sequence 20:
Step 1: (25S)-3alpha,7alpha,12alpha-Trihydroxy-5beta-cholestan-26-oyl-CoA <=> (24E)-3alpha,7alpha,12alpha-Trihydroxy-5beta-cholest-24-enoyl-CoA. (25S)-3alpha,7alpha,12alpha-Trihydroxy-5beta-cholestan-26-oyl-CoA + Acceptor <=> (24E)-3alpha,7alpha,12alpha-Trihydroxy-5beta-cholest-24-enoyl-CoA + Reduced acceptor (R08735, EC 1.17.99.3). Catalysed by 3alpha,7alpha,12alpha-trihydroxy-5beta-cholestanoyl-CoA 24-hydroxylase: ACOX2 (115614772).
Step 2: (24E)-3alpha,7alpha,12alpha-Trihydroxy-5beta-cholest-24-enoyl-CoA <=> (24R,25R)-3alpha,7alpha,12alpha,24-Tetrahydroxy-5beta-cholestanoyl-CoA. (24R,25R)-3alpha,7alpha,12alpha,24-Tetrahydroxy-5beta-cholestanoyl-CoA <=> (24E)-3alpha,7alpha,12alpha-Trihydroxy-5beta-cholest-24-enoyl-CoA + H2O (R04813, EC 4.2.1.107). Catalysed by (3R)-3-hydroxyacyl-CoA dehydrogenase / 3a,7a,12a-trihydroxy-5b-cholest-24-enoyl-CoA hydratase / enoyl-CoA hydratase 2: HSD17B4.
Step 3: (24R,25R)-3alpha,7alpha,12alpha,24-Tetrahydroxy-5beta-cholestanoyl-CoA <=> 3alpha,7alpha,12alpha-Trihydroxy-5beta-24-oxocholestanoyl-CoA. (24R,25R)-3alpha,7alpha,12alpha,24-Tetrahydroxy-5beta-cholestanoyl-CoA + NAD+ <=> 3alpha,7alpha,12alpha-Trihydroxy-5beta-24-oxocholestanoyl-CoA + NADH + H+ (R04812, EC 1.1.1.-). Catalysed by (3R)-3-hydroxyacyl-CoA dehydrogenase / 3a,7a,12a-trihydroxy-5b-cholest-24-enoyl-CoA hydratase / enoyl-CoA hydratase 2: HSD17B4.
Step 4: 3alpha,7alpha,12alpha-Trihydroxy-5beta-24-oxocholestanoyl-CoA <=> Choloyl-CoA. Propanoyl-CoA + Choloyl-CoA <=> CoA + 3alpha,7alpha,12alpha-Trihydroxy-5beta-24-oxocholestanoyl-CoA (R03719, EC 2.3.1.176). Catalysed by sterol carrier protein 2: SCP2.
Step 5: New starting compound: (25S)-3alpha,7alpha-Dihydroxy-5beta-cholestanoyl-CoA <=> (24E)-3alpha,7alpha-Dihydroxy-5beta-cholest-24-enoyl-CoA. (25S)-3alpha,7alpha-Dihydroxy-5beta-cholestanoyl-CoA + Acceptor <=> (24E)-3alpha,7alpha-Dihydroxy-5beta-cholest-24-enoyl-CoA + Reduced acceptor (R08740, EC 1.17.99.3). Catalysed by 3alpha,7alpha,12alpha-trihydroxy-5beta-cholestanoyl-CoA 24-hydroxylase: ACOX2.
Step 6: (24E)-3alpha,7alpha-Dihydroxy-5beta-cholest-24-enoyl-CoA <=> (24R,25R)-3alpha,7alpha,24-Trihydroxy-5beta-cholestanoyl-CoA. (24E)-3alpha,7alpha-Dihydroxy-5beta-cholest-24-enoyl-CoA + H2O <=> (24R,25R)-3alpha,7alpha,24-Trihydroxy-5beta-cholestanoyl-CoA (R04809, EC 4.2.1.107). Catalysed by (3R)-3-hydroxyacyl-CoA dehydrogenase / 3a,7a,12a-trihydroxy-5b-cholest-24-enoyl-CoA hydratase / enoyl-CoA hydratase 2: HSD17B4.
Step 7: (24R,25R)-3alpha,7alpha,24-Trihydroxy-5beta-cholestanoyl-CoA <=> 3alpha,7alpha-Dihydroxy-5beta-24-oxocholestanoyl-CoA. (24R,25R)-3alpha,7alpha,24-Trihydroxy-5beta-cholestanoyl-CoA + NAD+ <=> 3alpha,7alpha-Dihydroxy-5beta-24-oxocholestanoyl-CoA + NADH + H+ (R04810, EC 1.1.1.-). Catalysed by (3R)-3-hydroxyacyl-CoA dehydrogenase / 3a,7a,12a-trihydroxy-5b-cholest-24-enoyl-CoA hydratase / enoyl-CoA hydratase 2: HSD17B4.
Step 8: 3alpha,7alpha-Dihydroxy-5beta-24-oxocholestanoyl-CoA <=> Chenodeoxycholoyl-CoA. Propanoyl-CoA + Chenodeoxycholoyl-CoA <=> CoA + 3alpha,7alpha-Dihydroxy-5beta-24-oxocholestanoyl-CoA (R04811, EC 2.3.1.176). Catalysed by sterol carrier protein 2: SCP2.

Reaction sequence 21 (genes listed for only part of it):
Step 1: 4-Hydroxybenzoate + all-trans-Polyprenyl diphosphate <=> 4-Hydroxy-3-polyprenylbenzoate. all-trans-Polyprenyl diphosphate + 4-Hydroxybenzoate <=> 4-Hydroxy-3-polyprenylbenzoate + Diphosphate (R05000, EC 2.5.1.39). Catalysed by 4-hydroxybenzoate polyprenyltransferase: COQ2 (115610345).
Step 2: 4-Hydroxy-3-polyprenylbenzoate <=> 3,4-Dihydroxy-5-polyprenylbenzoate. 4-Hydroxy-3-polyprenylbenzoate + 2 Reduced [2Fe-2S] ferredoxin + Oxygen + 2 H+ <=> 3,4-Dihydroxy-5-polyprenylbenzoate + 2 Oxidized [2Fe-2S] ferredoxin + H2O (R08770, EC 1.14.15.45). Catalysed by 4-hydroxy-3-polyprenylbenzoate 5-hydroxylase / 2-methoxy-6-polyprenylphenol 4-hydroxylase: 115606052.
Step 3: 3,4-Dihydroxy-5-polyprenylbenzoate <=> 3-Methoxy-4-hydroxy-5-polyprenylbenzoate. 3,4-Dihydroxy-5-polyprenylbenzoate + S-Adenosyl-L-methionine <=> 3-Methoxy-4-hydroxy-5-polyprenylbenzoate + S-Adenosyl-L-homocysteine (R08771, EC 2.1.1.114). Catalysed by polyprenyldihydroxybenzoate methyltransferase / 3-demethylubiquinol 3-O-methyltransferase: COQ3 (115609874).
Step 4: 3-Methoxy-4-hydroxy-5-polyprenylbenzoate <=> 2-Polyprenyl-6-methoxyphenol. 3-Methoxy-4-hydroxy-5-polyprenylbenzoate <=> 2-Polyprenyl-6-methoxyphenol + CO2 (R08772, EC 4.1.1.130). Catalysed by 4-hydroxy-3-methoxy-5-polyprenylbenzoate decarboxylase: COQ4 (115616920).
Step 5: 2-Polyprenyl-6-methoxyphenol <=> 2-Methoxy-6-all-trans-polyprenyl-1,4-benzoquinol. 2-Polyprenyl-6-methoxyphenol + 2 Reduced [2Fe-2S] ferredoxin + Oxygen + 2 H+ <=> 2-Methoxy-6-all-trans-polyprenyl-1,4-benzoquinol + 2 Oxidized [2Fe-2S] ferredoxin + H2O (R13426, EC 1.14.15.46). Catalysed by 4-hydroxy-3-polyprenylbenzoate 5-hydroxylase / 2-methoxy-6-polyprenylphenol 4-hydroxylase: 115606052.
Step 6: 2-Methoxy-6-all-trans-polyprenyl-1,4-benzoquinol <=> 5-Methoxy-2-methyl-3-(all-trans-polyprenyl)benzene-1,4-diol. S-Adenosyl-L-methionine + 2-Methoxy-6-all-trans-polyprenyl-1,4-benzoquinol <=> S-Adenosyl-L-homocysteine + 5-Methoxy-2-methyl-3-(all-trans-polyprenyl)benzene-1,4-diol (R09737, EC 2.1.1.201). Catalysed by 2-methoxy-6-polyprenyl-1,4-benzoquinol methylase: COQ5 (115614436).
Step 7: 5-Methoxy-2-methyl-3-(all-trans-polyprenyl)benzene-1,4-diol => 2-Polyprenyl-3-methyl-6-methoxy-1,4-benzoquinone. Reaction R13456. No gene is listed for this step.
Step 8: 2-Polyprenyl-3-methyl-6-methoxy-1,4-benzoquinone <=> 2-Polyprenyl-3-methyl-5-hydroxy-6-methoxy-1,4-benzoquinone. 2-Polyprenyl-3-methyl-6-methoxy-1,4-benzoquinone + NADH + Oxygen <=> 2-Polyprenyl-3-methyl-5-hydroxy-6-methoxy-1,4-benzoquinone + NAD+ + H2O (R13408, EC 1.14.13.253). Catalysed by 3-demethoxyubiquinone 3-hydroxylase (NADH): COQ7 (115607377).
Step 9: 2-Polyprenyl-3-methyl-5-hydroxy-6-methoxy-1,4-benzoquinone <=> Ubiquinone. 2-Polyprenyl-3-methyl-5-hydroxy-6-methoxy-1,4-benzoquinone + S-Adenosyl-L-methionine <=> Ubiquinone + S-Adenosyl-L-homocysteine (R08781, EC 2.1.1.64). Catalysed by polyprenyldihydroxybenzoate methyltransferase / 3-demethylubiquinol 3-O-methyltransferase: COQ3.

Reaction sequence 22:
Step 1: D-Glucose 1-phosphate <=> UDP-glucose. UTP + D-Glucose 1-phosphate <=> Diphosphate + UDP-glucose (R00289, EC 2.7.7.9). Catalysed by UTP--glucose-1-phosphate uridylyltransferase: UGP2 (115609218).
Step 2: UDP-glucose <=> UDP-glucuronate. Reaction R00286 (UGDH), as in step 1 of reaction sequence 16.
Step 3: UDP-glucuronate <=> beta-D-Glucuronoside. Reaction R01383 (115608460, 115608461, 115608795, 115609025, 115610881, 115610882, 115610887, 115610888), as in step 2 of reaction sequence 16.
Step 4: beta-D-Glucuronoside <=> D-Glucuronate. Reaction R01478 (GUSB, KL), as in step 3 of reaction sequence 16.
Step 5: D-Glucuronate <=> L-Gulonate. Reaction R01481 (AKR1A1), as in step 4 of reaction sequence 16.
Step 6: L-Gulonate <=> L-Gulono-1,4-lactone. L-Gulono-1,4-lactone + H2O <=> L-Gulonate (R02933, EC 3.1.1.17). Catalysed by gluconolactonase: 115603818, 115603820.
Step 7: L-Gulono-1,4-lactone => Ascorbate. L-Gulono-1,4-lactone + Oxygen <=> L-xylo-Hexulonolactone + Hydrogen peroxide (R03184, EC 1.1.3.8). Catalysed by L-gulonolactone oxidase: 115609906. Then: Ascorbate <=> L-xylo-Hexulonolactone (R00647). Non-enzymatic. Alternatively: L-Gulono-1,4-lactone + Oxygen <=> Ascorbate + Hydrogen peroxide (R10053, EC 1.1.3.8). Catalysed by L-gulonolactone oxidase: 115609906.

Reaction sequence 23:
Step 1: L-Tryptophan <=> L-Formylkynurenine. L-Tryptophan + Oxygen <=> L-Formylkynurenine (R00678, EC 1.13.11.11, 1.13.11.52). Catalysed by tryptophan 2,3-dioxygenase: TDO2 (115610401); indoleamine 2,3-dioxygenase: IDO2 (115618415).
Step 2: L-Formylkynurenine <=> L-Kynurenine. L-Formylkynurenine + H2O <=> Formate + L-Kynurenine (R01959, EC 3.5.1.9). Catalysed by arylformamidase: AFMID (115616575).
Step 3: L-Kynurenine <=> 3-Hydroxy-L-kynurenine. L-Kynurenine + Oxygen + NADPH + H+ <=> 3-Hydroxy-L-kynurenine + NADP+ + H2O (R01960, EC 1.14.13.9). Catalysed by kynurenine 3-monooxygenase: KMO (115608456).
Step 4: 3-Hydroxy-L-kynurenine <=> 3-Hydroxyanthranilate. 3-Hydroxy-L-kynurenine + H2O <=> 3-Hydroxyanthranilate + L-Alanine (R02668, EC 3.7.1.3). Catalysed by kynureninase: KYNU (115609091).
Step 5: 3-Hydroxyanthranilate <=> 2-Amino-3-carboxymuconate semialdehyde. 3-Hydroxyanthranilate + Oxygen <=> 2-Amino-3-carboxymuconate semialdehyde (R02665, EC 1.13.11.6). Catalysed by 3-hydroxyanthranilate 3,4-dioxygenase: HAAO (115613863).
Step 6: 2-Amino-3-carboxymuconate semialdehyde <=> 2-Aminomuconate semialdehyde. 2-Amino-3-carboxymuconate semialdehyde <=> 2-Aminomuconate semialdehyde + CO2 (R04323, EC 4.1.1.45). Catalysed by aminocarboxymuconate-semialdehyde decarboxylase: ACMSD (115608100).
Step 7: 2-Aminomuconate semialdehyde <=> 2-Aminomuconate. 2-Aminomuconate semialdehyde + NAD+ + H2O <=> 2-Aminomuconate + H+ + NADH (R03889, EC 1.2.1.32). Catalysed by aminomuconate-semialdehyde dehydrogenase: ALDH8A1 (115609517).

Reaction sequence 24:
Step 1: Acetyl-CoA <=> Acetoacetyl-CoA. Reaction R00238 (ACAT1, ACAT2, ACAA2, HADHB, ACAA1), as in step 28 of reaction sequence 2.
Step 2: Acetoacetyl-CoA + Acetyl-CoA <=> (S)-3-Hydroxy-3-methylglutaryl-CoA. (S)-3-Hydroxy-3-methylglutaryl-CoA + CoA <=> Acetyl-CoA + H2O + Acetoacetyl-CoA (R01978, EC 2.3.3.10). Catalysed by hydroxymethylglutaryl-CoA synthase: HMGCS2 (115611548), HMGCS1 (115619668).
Step 3: (S)-3-Hydroxy-3-methylglutaryl-CoA <=> (R)-Mevalonate. (R)-Mevalonate + CoA + 2 NADP+ <=> (S)-3-Hydroxy-3-methylglutaryl-CoA + 2 NADPH + 2 H+ (R02082, EC 1.1.1.34). Catalysed by hydroxymethylglutaryl-CoA reductase (NADPH): HMGCR (115619708).
Step 4: (R)-Mevalonate <=> (R)-5-Phosphomevalonate. ATP + (R)-Mevalonate <=> ADP + (R)-5-Phosphomevalonate (R02245, EC 2.7.1.36). Catalysed by mevalonate kinase: MVK (115614539).
Step 5: (R)-5-Phosphomevalonate <=> (R)-5-Diphosphomevalonate. ATP + (R)-5-Phosphomevalonate <=> ADP + (R)-5-Diphosphomevalonate (R03245, EC 2.7.4.2). Catalysed by phosphomevalonate kinase: PMVK (115602569).
Step 6: (R)-5-Diphosphomevalonate <=> Isopentenyl diphosphate. ATP + (R)-5-Diphosphomevalonate <=> ADP + Orthophosphate + Isopentenyl diphosphate + CO2 (R01121, EC 4.1.1.33). Catalysed by diphosphomevalonate decarboxylase: MVD (115619570).
Step 7: Isopentenyl diphosphate <=> Dimethylallyl diphosphate (R01123, EC 5.3.3.2). Catalysed by isopentenyl-diphosphate Delta-isomerase: IDI1 (115612965).

Reaction sequence 25:
Step 1: Cholesterol <=> 20alpha-Hydroxycholesterol. Cholesterol + Oxygen + 2 H+ + 2 Reduced adrenal ferredoxin <=> 20alpha-Hydroxycholesterol + H2O + 2 Oxidized adrenal ferredoxin (R01454, EC 1.14.15.6). Catalysed by cholesterol monooxygenase (side-chain-cleaving): 115612444.
Step 2: 20alpha-Hydroxycholesterol <=> 20alpha,22beta-Dihydroxycholesterol. 20alpha-Hydroxycholesterol + Oxygen + 2 Reduced adrenal ferredoxin + 2 H+ <=> 20alpha,22beta-Dihydroxycholesterol + H2O + 2 Oxidized adrenal ferredoxin (R04854, EC 1.14.15.6). Catalysed by cholesterol monooxygenase (side-chain-cleaving): 115612444.
Step 3: From the substrate of step 1: Cholesterol <=> 22(R)-Hydroxycholesterol. Cholesterol + Oxygen + 2 Reduced adrenal ferredoxin + 2 H+ <=> 22(R)-Hydroxycholesterol + H2O + 2 Oxidized adrenal ferredoxin (R02723, EC 1.14.15.6). Catalysed by cholesterol monooxygenase (side-chain-cleaving): 115612444.
Step 4: 22(R)-Hydroxycholesterol <=> 20alpha,22beta-Dihydroxycholesterol. 22(R)-Hydroxycholesterol + Oxygen + 2 Reduced adrenal ferredoxin + 2 H+ <=> 20alpha,22beta-Dihydroxycholesterol + H2O + 2 Oxidized adrenal ferredoxin (R04855, EC 1.14.15.6). Catalysed by cholesterol monooxygenase (side-chain-cleaving): 115612444.
Step 5: 20alpha,22beta-Dihydroxycholesterol <=> Pregnenolone. 20alpha,22beta-Dihydroxycholesterol + Oxygen + 2 Reduced adrenal ferredoxin + 2 H+ <=> 4-Methylpentanal + Pregnenolone + 2 H2O + 2 Oxidized adrenal ferredoxin (R03933, EC 1.14.15.6). Catalysed by cholesterol monooxygenase (side-chain-cleaving): 115612444.
Step 6: Pregnenolone <=> Progesterone. Pregnenolone + NAD+ <=> Progesterone + NADH + H+ (R02216, EC 1.1.1.145, 5.3.3.1). Catalysed by 3beta-hydroxy-Delta5-steroid dehydrogenase / steroid Delta-isomerase: 115601668.

Reaction sequence 26:
Step 1: Pregnenolone <=> 17alpha-Hydroxypregnenolone. Pregnenolone + [Reduced NADPH---hemoprotein reductase] + Oxygen <=> 17alpha-Hydroxypregnenolone + [Oxidized NADPH---hemoprotein reductase] + H2O (R03783, EC 1.14.14.19). Catalysed by steroid 17alpha-monooxygenase / 17alpha-hydroxyprogesterone deacetylase: 115608953.
Step 2: 17alpha-Hydroxypregnenolone <=> Dehydroepiandrosterone. 17alpha-Hydroxypregnenolone + [Reduced NADPH---hemoprotein reductase] + Oxygen <=> Dehydroepiandrosterone + Acetate + [Oxidized NADPH---hemoprotein reductase] + H2O (R08517, EC 1.14.14.32). Catalysed by steroid 17alpha-monooxygenase / 17alpha-hydroxyprogesterone deacetylase: 115608953.
Step 3: Dehydroepiandrosterone <=> Androstenedione. Dehydroepiandrosterone + NAD+ <=> Androstenedione + NADH + H+ (R01837, EC 1.1.1.145, 5.3.3.1). Catalysed by 3beta-hydroxy-Delta5-steroid dehydrogenase / steroid Delta-isomerase: 115601668.
Step 4: Androstenedione <=> 19-Hydroxyandrost-4-ene-3,17-dione. Androstenedione + [Reduced NADPH---hemoprotein reductase] + Oxygen <=> 19-Hydroxyandrost-4-ene-3,17-dione + [Oxidized NADPH---hemoprotein reductase] + H2O (R01840, EC 1.14.14.14). Catalysed by aromatase: 115612630.
Step 5: 19-Hydroxyandrost-4-ene-3,17-dione <=> 19-Oxoandrost-4-ene-3,17-dione. 19-Hydroxyandrost-4-ene-3,17-dione + [Reduced NADPH---hemoprotein reductase] + Oxygen <=> 19-Oxoandrost-4-ene-3,17-dione + [Oxidized NADPH---hemoprotein reductase] + 2 H2O (R04759, EC 1.14.14.14). Catalysed by aromatase: 115612630.
Step 6: 19-Oxoandrost-4-ene-3,17-dione <=> Estrone. 19-Oxoandrost-4-ene-3,17-dione + Oxygen + [Reduced NADPH---hemoprotein reductase] <=> Estrone + Formate + [Oxidized NADPH---hemoprotein reductase] + H2O (R02351, EC 1.14.14.14). Catalysed by aromatase: 115612630.

Reaction sequence 27:
Step 1: Uracil <=> 5,6-Dihydrouracil. 5,6-Dihydrouracil + NADP+ <=> Uracil + NADPH + H+ (R00978, EC 1.3.1.2). Catalysed by dihydropyrimidine dehydrogenase (NADP+): DPYD (115611387).
Step 2: 5,6-Dihydrouracil <=> 3-Ureidopropionate. 5,6-Dihydrouracil + H2O <=> 3-Ureidopropionate (R02269, EC 3.5.2.2). Catalysed by dihydropyrimidinase: DPYS (115615640).
Step 3: 3-Ureidopropionate <=> beta-Alanine. 3-Ureidopropionate + H2O <=> beta-Alanine + CO2 + Ammonia (R00905, EC 3.5.1.6). Catalysed by beta-ureidopropionase: UPB1 (115614478).
Step 4: New starting compound: Thymine <=> (R)-5,6-Dihydrothymine. (R)-5,6-Dihydrothymine + NADP+ <=> Thymine + NADPH + H+ (R01415, EC 1.3.1.2). Catalysed by dihydropyrimidine dehydrogenase (NADP+): DPYD.
Step 5: (R)-5,6-Dihydrothymine <=> (R)-3-Ureidoisobutyrate. (R)-5,6-Dihydrothymine + H2O <=> (R)-3-Ureidoisobutyrate (R03055, EC 3.5.2.2). Catalysed by dihydropyrimidinase: DPYS.
Step 6: (R)-3-Ureidoisobutyrate <=> (R)-3-Amino-2-methylpropanoate. (R)-3-Ureidoisobutyrate + H2O <=> (R)-3-Amino-2-methylpropanoate + CO2 + Ammonia (R04666, EC 3.5.1.6). Catalysed by beta-ureidopropionase: UPB1.

Reaction sequence 28:
Step 1: L-Tyrosine <=> 3-(4-Hydroxyphenyl)pyruvate. L-Tyrosine + 2-Oxoglutarate <=> 3-(4-Hydroxyphenyl)pyruvate + L-Glutamate (R00734, EC 2.6.1.1, 2.6.1.5). Catalysed by tyrosine aminotransferase: TAT; aspartate aminotransferase, cytoplasmic: GOT1 (115608020); aspartate aminotransferase, mitochondrial: 115619202, GOT2 (115619485). Alternatively: L-Tyrosine + H2O + Oxygen <=> 3-(4-Hydroxyphenyl)pyruvate + Ammonia + Hydrogen peroxide (R00729, EC 1.4.3.2). Catalysed by L-amino-acid oxidase: IL4I1 (115618843).
Step 2: 3-(4-Hydroxyphenyl)pyruvate <=> Homogentisate. 3-(4-Hydroxyphenyl)pyruvate + Oxygen <=> Homogentisate + CO2 (R02521, EC 1.13.11.27). Catalysed by 4-hydroxyphenylpyruvate dioxygenase: HPD (115614300).
Step 3: Homogentisate <=> 4-Maleylacetoacetate. Homogentisate + Oxygen <=> 4-Maleylacetoacetate (R02519, EC 1.13.11.5). Catalysed by homogentisate 1,2-dioxygenase: HGD (115601492).
Step 4: 4-Maleylacetoacetate <=> 4-Fumarylacetoacetate (R03181, EC 5.2.1.2). Catalysed by maleylacetoacetate isomerase: GSTZ1 (115606154).
Step 5: 4-Fumarylacetoacetate <=> Acetoacetate + Fumarate. Acetoacetate + Fumarate <=> 4-Fumarylacetoacetate + H2O (R01364, EC 3.7.1.2). Catalysed by fumarylacetoacetase: FAH (115612534).

Reaction sequence 29:
Step 1: GTP <=> Formamidopyrimidine nucleoside triphosphate. GTP + H2O <=> Formamidopyrimidine nucleoside triphosphate (R00428, EC 3.5.4.16). Catalysed by GTP cyclohydrolase IA: GCH1 (115607444).
Step 2: Formamidopyrimidine nucleoside triphosphate <=> 2,5-Diaminopyrimidine nucleoside triphosphate. Formamidopyrimidine nucleoside triphosphate + H2O <=> 2,5-Diaminopyrimidine nucleoside triphosphate + Formate (R05046, EC 3.5.4.16). Catalysed by GTP cyclohydrolase IA: GCH1.
Step 3: 2,5-Diaminopyrimidine nucleoside triphosphate <=> 2,5-Diamino-6-(5'-triphosphoryl-3',4'-trihydroxy-2'-oxopentyl)-amino-4-oxopyrimidine (R05048, EC 3.5.4.16). Catalysed by GTP cyclohydrolase IA: GCH1.
Step 4: 2,5-Diamino-6-(5'-triphosphoryl-3',4'-trihydroxy-2'-oxopentyl)-amino-4-oxopyrimidine <=> 7,8-Dihydroneopterin 3'-triphosphate. 7,8-Dihydroneopterin 3'-triphosphate + H2O <=> 2,5-Diamino-6-(5'-triphosphoryl-3',4'-trihydroxy-2'-oxopentyl)-amino-4-oxopyrimidine (R04639, EC 3.5.4.16). Catalysed by GTP cyclohydrolase IA: GCH1.

This pathway is Metabolic pathways - Strigops habroptila (Kakapo).
KEGG pathway shab01100
